Methanosarcina_barkeri_str__Fusaro_SEED_model (Waschina/gapseqEval): Arginine and proline metabolism
Organism: Methanosarcina barkeri
18 reactions and 12 genes.
The model file names no subsystems; reactions are grouped by the subsystem or pathway that their identifiers have in BiGG, VMH, KEGG or MetaCyc, so a group may be only a fragment of its pathway.

- ATP + L-Glutamate ⇌ ADP + L-Glutamyl 5-phosphate in the cytosol_0. ATP:L-glutamate 5-phosphotransferase (EC 2.7.2.11), encoded by fig|269797.17.peg.588.
- NADPH + H+ + L-Glutamyl 5-phosphate → NADP + Phosphate + L-Glutamate5-semialdehyde in the cytosol_0. L glutamate 5 semialdehyde NADP plus 5 oxidoreductase phosphorylating (EC 1.2.1.41), encoded by fig|269797.17.peg.589.
- L-Glutamate5-semialdehyde → H2O + H+ + 1-Pyrroline-5-carboxylate in the cytosol_0. L-glutamate 5-semialdehyde dehydratase (spontaneous), encoded by unknown gene.
- NADP + L-Proline ⇌ NADPH + 2 H+ + 1-Pyrroline-5-carboxylate in the cytosol_0. L-Proline:NADP+ 5-oxidoreductase (EC 1.5.1.2), encoded by fig|269797.17.peg.587.
- NAD + L-Proline ⇌ NADH + 2 H+ + 1-Pyrroline-5-carboxylate in the cytosol_0. L-Proline:NAD+ 5-oxidoreductase (EC 1.5.1.2), encoded by fig|269797.17.peg.587.
- Acetyl-CoA + L-Glutamate → CoA + H+ + N-Acetyl-L-glutamate in the cytosol_0. Acetyl-CoA:L-glutamate N-acetyltransferase (EC 2.3.1.1), encoded by fig|269797.17.peg.2371.
- L-Glutamate + N-Acetylornithine ⇌ Ornithine + N-Acetyl-L-glutamate in the cytosol_0. N2-Acetyl-L-ornithine:L-glutamate N-acetyltransferase (EC 2.3.1.35), encoded by fig|269797.17.peg.2371.
- Ornithine + H+ → CO2 + Putrescine in the cytosol_0. L ornithine carboxy lyase putrescine forming (EC 4.1.1.17), encoded by fig|269797.17.peg.1933.
- Ornithine ⇌ NH3 + L-Proline in the cytosol_0. L ornithine ammonia lyase cyclizing L proline forming (EC 4.3.1.12), encoded by fig|269797.17.peg.3814.
- Ornithine + Carbamoylphosphate → Phosphate + H+ + Citrulline in the cytosol_0. Carbamoyl-phosphate:L-ornithine carbamoyltransferase (EC 2.1.3.3), encoded by fig|269797.17.peg.4190.
- H2O + NADP + gamma-glutamyl-gamma-butyraldehyde → NADPH + 2 H+ + gamma-Glutamyl-GABA in the cytosol_0. gamma-glutamyl-gamma aminobutyric acid dehydrogenase (EC 1.2.1.-), encoded by fig|269797.17.peg.914.
- H2O + L-Arginine → NH3 + Citrulline in the cytosol_0. L-Arginine iminohydrolase (EC 3.5.3.6), encoded by fig|269797.17.peg.1999 or fig|269797.17.peg.1999.
- H2O + Agmatine → Urea + Putrescine in the cytosol_0. Agmatine amidinohydrolase (EC 3.5.3.11), encoded by fig|269797.17.peg.830.
- H2O + NADP + 4-Aminobutanal → NADPH + 2 H+ + GABA in the cytosol_0. 4-Aminobutyraldehyde:NAD+ oxidoreductase (EC 1.2.1.3), encoded by fig|269797.17.peg.2838.
- H2O + NAD + 4-Aminobutanal → NADH + 2 H+ + GABA in the cytosol_0. 4-aminobutanal:NAD+ 1-oxidoreductase (EC 1.2.1.-, 1.2.1.19, 1.2.1.3), encoded by fig|269797.17.peg.2838 or fig|269797.17.peg.914.
- H2O + NAD + gamma-glutamyl-gamma-butyraldehyde → NADH + 2 H+ + gamma-Glutamyl-GABA in the cytosol_0. rxn05126 (EC 1.2.1.-), encoded by fig|269797.17.peg.914.
- 2 H2O + 2 H+ + N2-Succinyl-L-arginine → CO2 + 2 NH3 + N2-Succinyl-L-ornithine in the cytosol_0. N2-succinyl-L-arginine iminohydrolase (decarboxylating) (EC 2.6.1.69, 3.5.3.23), encoded by fig|269797.17.peg.1999.
- NADPH + H+ + n-acetylglutamyl-phosphate → NADP + Phosphate + 2-Acetamido-5-oxopentanoate in the cytosol_0. N acetyl L glutamate 5 semialdehyde NADP plus 5 oxidoreductase phosphrylating (EC 1.2.1.38), encoded by fig|269797.17.peg.2369.